luteolin triglucuronide degradation in an organism or community that the file does not name
Subsystem of Generated from BioCyc Pathway/Genome Database (bernardnguyen/RetSynth), a genome-scale metabolic model of an organism or community that the file does not name. It holds 4 reactions.

1. beta-D-glucuronoside glucuronosohydrolase, EC 3.2.1.31
   luteolin 7-O-[beta-D-glucosyluronate-(1,2)-beta-D-glucosiduronate]-4'-O-beta-D-glucosiduronate + H2O => luteolin 7-O-beta-D-diglucuronide + beta-D-glucuronate  (CCO-CYTOSOL)

2. luteolin-7-O-diglucuronide peroxidase, EC 1.11.1.7
   2 luteolin 7-O-beta-D-diglucuronide + hydrogen peroxide => 2 a radical of luteolin-7-O-diglucuronide + 2 H2O  (CCO-CYTOSOL)
   Genes: () or () or ()

3. RXN-15290, EC 3.2.1.-
   luteolin 7-O-beta-D-diglucuronide + H2O => luteolin 7-O-beta-D-glucuronide + beta-D-glucuronate  (CCO-CYTOSOL)

4. luteolin monoglucuronide beta-glucuronidase, EC 3.2.1.31
   luteolin 7-O-beta-D-glucuronide + H2O => luteolin + beta-D-glucuronate + H+  (CCO-CYTOSOL)